AGORA2 Staphylococcus aureus M0334: Reactions with no subsystem
Organism: Staphylococcus aureus M0334
15 reactions and 20 genes.

1. ATP synthase (four protons for one ATP) (ATPS4), EC 3.6.3.14
   ADP [cytosol] + 4 proton [extracellular space] + hydrogenphosphate [cytosol] → ATP [cytosol] + Water [cytosol] + 3 proton [cytosol]
   Genes: UGS_RS05040 and UGS_RS05055 and UGS_RS05060 and UGS_RS05050 and unknown gene and UGS_RS05045 and unknown genes
   MetaNetX MNXR81785

2. cytochrome oxidase bd (ubiquinol-8: 2 protons) (CYTBD), EC 1.10.3.14
   2 proton [cytosol] + 0.5 O2 [cytosol] + Ubiquinol-8 [cytosol] → Water [cytosol] + 2 proton [extracellular space] + Ubiquinone-8 [cytosol]
   Genes: 1158522.3.1826.peg or 1158522.3.1827.peg
   MetaNetX MNXR55178

3. hydrogenase (ubiquinone-8: 2 protons) (HYD1), EC 1.12.99.6
   Hydrogen [cytosol] + 2 proton [cytosol] + Ubiquinone-8 [cytosol] → 2 proton [extracellular space] + Ubiquinol-8 [cytosol]
   Genes: unknown genes and UGS_RS13310 and unknown genes
   MetaNetX MNXR69266

4. NADH dehydrogenase (ubiquinone-8 ) (NADH5), EC 1.6.5.3
   proton + Nicotinamide adenine dinucleotide - reduced + Ubiquinone-8 → Nicotinamide adenine dinucleotide + Ubiquinol-8  (cytosol)
   Genes: (UGS_RS12590 or UGS_RS12605) or UGS_RS10070
   MetaNetX MNXR83430

5. Nitrate reductase (Ubiquinol-8) (NO3R1), EC 1.7.99.4
   2 proton [cytosol] + Nitrate [cytosol] + Ubiquinol-8 [cytosol] → Water [cytosol] + 2 proton [extracellular space] + Nitrite [cytosol] + Ubiquinone-8 [cytosol]
   Genes: 1158522.3.459_3.peg or 1158522.3.460_4.peg or 1158522.3.461_2.peg or 1158522.3.462_1.peg
   MetaNetX MNXR55771

6. nitrite Reductase (NADH) (NTRIR2x), EC 1.7.1.15
   5 proton + 3 Nicotinamide adenine dinucleotide - reduced + Nitrite → 2 Water + 3 Nicotinamide adenine dinucleotide + Ammonium  (cytosol)
   Genes: 1158522.3.465_49.peg
   MetaNetX MNXR83471

7. Nitrite reductase (NADP) (NTRIR2y), EC 1.7.1.4
   5 proton + 3 Nicotinamide adenine dinucleotide phosphate - reduced + Nitrite → 2 Water + 3 Nicotinamide adenine dinucleotide phosphate + Ammonium  (cytosol)
   Genes: 1158522.3.465_49.peg
   MetaNetX MNXR83472

8. Cytochrome oxidase, proton pump (Menaquinol) (CYOmq), EC 1.10.3.12
   4 proton [cytosol] + Menaquinol 8 [cytosol] + 0.5 O2 [cytosol] → Water [cytosol] + 4 proton [extracellular space] + Menaquinone 8 [cytosol]
   Genes: 1158522.3.1798_10.peg or 1158522.3.1799_9.peg or 1158522.3.1800_11.peg or 1158522.3.1801_12.peg

9. NADH dehydrogenase (menaquinone-8 & 0 protons) (NADH10), EC 1.6.5.3
   proton + Menaquinone 8 + Nicotinamide adenine dinucleotide - reduced → Menaquinol 8 + Nicotinamide adenine dinucleotide  (cytosol)
   Genes: (UGS_RS12590 or UGS_RS12605) or UGS_RS10070
   MetaNetX MNXR83428

10. cytochrome oxidase bd (menaquinol-8: 2 protons) (CYTBD2), EC 1.10.3.12
   2 proton [cytosol] + Menaquinol 8 [cytosol] + 0.5 O2 [cytosol] → Water [cytosol] + 2 proton [extracellular space] + Menaquinone 8 [cytosol]
   Genes: 1158522.3.1826.peg or 1158522.3.1827.peg
   MetaNetX MNXR68616

11. bio1
   0.0079397 10-Formyltetrahydrofolate + 0.0079397 2-Demethylmenaquinone 8 + 0.0079397 5-Methyltetrahydrofolate + 0.0079397 acyl carrier protein + 0.0018061 Peptidoglycan polymer (n subunits) + 0.0079397 Adenosylcobalamin + 0.0018061 Anteisoheptadecanoyllipoteichoic acid (n=24), linked, unsubstituted + 0.0018061 Anteisoheptadecanoyllipoteichoic acid (n=24), linked, N-acetyl-D-glucosamine + 0.0018061 Anteisoheptadecanoyllipoteichoic acid (n=24), linked, D-alanine substituted + 0.0018061 Anteisoheptadecanoyllipoteichoic acid (n=24), linked, glucose substituted + 0.26756 L-alanine + 0.0079397 S-Adenosyl-L-methionine + 0.1934 L-arginine + 0.14833 L-asparagine + 0.14833 L-aspartate + 41.2914 ATP + 0.0079397 calcium(2+) + 0.0079397 Chloride + 0.0085871 cardiolipin (tetraoctadecanoyl, n-C18:0) + 0.0085871 cardiolipin (14-methyl-hexadecanoyl, anteiso-C17) + 0.0085871 cardiolipin (15-methyl-hexadecanoyl, iso-C17) + 0.0079397 Coenzyme A + 0.0079397 Co2+ + 0.026124 CTP + 0.0079397 Cu2+ + 0.056954 L-cysteine + 0.017632 dATP + 0.0092459 dCTP + 0.0092459 dGTP + DNA replication + 0.017632 dTTP + 0.0079397 Flavin adenine dinucleotide oxidized + 0.0079397 Fe2+ + 0.0079397 Fe3+ + 0.261 L-glutamine + 0.261 L-glutamate + 0.40933 Glycine + 0.0018061 glycerol teichoic acid (n=45), linked, unsubstituted + 0.0018061 glycerol teichoic acid (n=45), linked, D-ala substituted + 0.0018061 glycerol teichoic acid (n=45), linked, glucose substituted + 0.0079397 Reduced glutathione + 0.042403 GTP + 41.257 proton + 0.081948 L-histidine + 0.0018061 Isoheptadecanoyllipoteichoic acid (n=24), linked, unsubstituted + 0.0018061 Isoheptadecanoyllipoteichoic acid (n=24), linked, N-acetyl-D-glucosamine + 0.0018061 Isoheptadecanoyllipoteichoic acid (n=24), linked, D-alanine substituted + 0.0018061 Isoheptadecanoyllipoteichoic acid (n=24), linked, glucose substituted + 0.27043 L-isoleucine + 0.0079397 potassium + 0.34746 L-leucine + 0.3237 L-lysine + 0.1135 L-methionine + 0.0079397 magnesium + 0.0079397 Mn2+ + 0.0079397 Menaquinone 8 + 0.0079397 Nicotinamide adenine dinucleotide + 0.0079397 Nicotinamide adenine dinucleotide phosphate + 0.0085871 phosphatidylethanolamine (dioctadecanoyl, n-C18:0) + 0.0085871 Phosphatidylethanolamine (14-methyl-hexadecanoyl, anteiso-C17) + 0.0085871 Phosphatidylethanolamine (15-methyl-hexadecanoyl, iso-C17) + 0.0085871 Phosphatidylglycerol (dioctadecanoyl, n-C18:0) + 0.0085871 Phosphatidylglycerol (14-methyl-hexadecanoyl, anteiso-C17) + 0.0085871 Phosphatidylglycerol (15-methyl-hexadecanoyl, iso-C17) + 0.17619 L-phenylalanine + 0.0079397 Protoheme + 0.16103 L-proline + Protein biosynthesis + 0.0079397 Putrescine + 0.0079397 Pyridoxal 5-phosphate + 0.0079397 Ubiquinone-8 + 0.0079397 Riboflavin + RNA transcription + 0.21675 L-serine + 0.0079397 Siroheme + 0.0079397 sulfate + 0.0079397 Spermidine + 0.0018061 Stearoyllipoteichoic acid (n=24), linked, unsubstituted + 0.0018061 Stearoyllipoteichoic acid (n=24), linked, N-acetyl-D-glucosamine + 0.0018061 Stearoyllipoteichoic acid (n=24), linked, D-alanine substituted + 0.0018061 Stearoyllipoteichoic acid (n=24), linked, glucose substituted + 0.0018061 minor teichoic acid (acetylgalactosamine glucose phosphate, n=30) + 0.001806 teichuronic acid (GlcA + GalNac, 45 repeating unit) + 0.0079397 5,6,7,8-Tetrahydrofolate + 0.0079397 Thiamine diphosphate + 0.18684 L-threonine + 0.054496 L-tryptophan + 0.11104 L-tyrosine + 0.0018061 Undecaprenyl diphosphate + 0.001806 UDP-D-glucuronate + 0.028225 UTP + 0.30772 L-valine + 0.0079397 Zinc → 0.0072242 Peptidoglycan polymer (n-1 subunits) + 41.257 ADP + 0.0079397 apoprotein + Produced biomass + 0.0079397 Cobinamide + 0.0079397 5,6-Dimethylbenzimidazole + 45.354 Water + 41.2491 hydrogenphosphate + 0.1849 Diphosphate  (cytosol)

12. Nitrate reductase (Menaquinol-8) (NO3R2), EC 1.7.99.4
   2 proton [cytosol] + Menaquinol 8 [cytosol] + Nitrate [cytosol] → Water [cytosol] + 2 proton [extracellular space] + Menaquinone 8 [cytosol] + Nitrite [cytosol]
   Genes: 1158522.3.459_3.peg or 1158522.3.460_4.peg or 1158522.3.461_2.peg or 1158522.3.462_1.peg
   MetaNetX MNXR69545

13. Trimethylamine N-oxide reductase (menaquinol 8) (TMAOR1), EC 1.6.6.9
   proton + Menaquinol 8 + Trimethylamine N-oxide → Water + Menaquinone 8 + trimethylamine  (cytosol)
   MetaNetX MNXR26708

14. NADH dehydrogenase (demethylmenaquinone-8 & 0 protons) (NADH9), EC 1.6.5.3
   2-Demethylmenaquinone 8 + proton + Nicotinamide adenine dinucleotide - reduced → 2-Demethylmenaquinol 8 + Nicotinamide adenine dinucleotide  (cytosol)
   Genes: (UGS_RS12605 or UGS_RS12590) or UGS_RS10070
   MetaNetX MNXR26765

15. Trimethylamine N-oxide reductase (demethylmenaquinol 8) (TMAOR2), EC 1.6.6.9
   2-Demethylmenaquinol 8 + proton + Trimethylamine N-oxide → 2-Demethylmenaquinone 8 + Water + trimethylamine  (cytosol)
   MetaNetX MNXR26771

Genes: UGS_RS05040, UGS_RS05055, UGS_RS05060, UGS_RS05050, UGS_RS05045, 1158522.3.1798_10.peg, 1158522.3.1799_9.peg, 1158522.3.1800_11.peg, 1158522.3.1801_12.peg, 1158522.3.1826.peg, 1158522.3.1827.peg, UGS_RS13310, UGS_RS12590, UGS_RS12605, UGS_RS10070, 1158522.3.459_3.peg, 1158522.3.460_4.peg, 1158522.3.461_2.peg, 1158522.3.462_1.peg, 1158522.3.465_49.peg